Path2Models BMID000000140972: Linoleic acid metabolism
Organism: Cupriavidus necator (strain ATCC 43291 / DSM 13513 / N-1)
1 reaction and 2 genes.
The model assigns no subsystems; reactions are grouped by the KEGG pathway of their KEGG reaction, so a group may be only a fragment of its pathway. Arrows are two-way because the pipeline did not curate directions.

1. Linoleoyl-CoA,hydrogen-donor:oxygen oxidoreductase, EC 1.14.19.-, 1.14.19.3
   2 H2O + gamma-linolenate + an oxidized electron acceptor <-> AH2 + linoleate + dioxygen  (intracellular)
   Genes: MetaCyc_GH0Z_4977_MONOMER or MetaCyc_GH0Z_955_MONOMER

Genes: MetaCyc_GH0Z_4977_MONOMER, MetaCyc_GH0Z_955_MONOMER